Galactose metabolism in an organism or community that the file does not name
Subsystem of model (BioSystemsUM/merlinv4_paper), a genome-scale metabolic model of an organism or community that the file does not name. It holds 12 reactions and 21 genes.
The model file names no subsystems; reactions are grouped by the subsystem or pathway that their identifiers have in BiGG, VMH, KEGG or MetaCyc, so a group may be only a fragment of its pathway.

reaction | equation | compartment | EC | gene rule | PMID
H2OH2O+Manninotriose=>D-Galactose+MelibioseC12H22O11 | H2O H2O_H2O + Manninotriose_null → D-Galactose_C6H12O6 + Melibiose C12H22O11_null | 9 | 3.2.1.22 | maker_Scaffold_78-snap-gene-0.313-mRNA-1 protein AED_0.11 eAED_0.12 QI_44|0.58|0.46|1|0.58|0.53|13|0|813 and augustus_masked_Scaffold_151-abinit-gene-0.1-mRNA-1 protein AED_0.17 eAED_0.17 QI_0|0.62|0.55|0.77|1|1|9|0|400 | -
H2OH2O+MelibioseC12H22O11=>Alpha-D-glucose+D-Galactose | H2O H2O_H2O + Melibiose C12H22O11_null → Alpha-D-glucose_C6H12O6 + D-Galactose_C6H12O6 | 9 | - | maker_Scaffold_78-snap-gene-0.313-mRNA-1 protein AED_0.11 eAED_0.12 QI_44|0.58|0.46|1|0.58|0.53|13|0|813 and augustus_masked_Scaffold_151-abinit-gene-0.1-mRNA-1 protein AED_0.17 eAED_0.17 QI_0|0.62|0.55|0.77|1|1|9|0|400 | -
H2OH2O+MelibioseC12H22O11=>D-Glucose+D-Galactose | H2O H2O_H2O + Melibiose C12H22O11_null → D-Glucose_C6H12O6 + D-Galactose_C6H12O6 | 9 | 3.2.1.22 | maker_Scaffold_78-snap-gene-0.313-mRNA-1 protein AED_0.11 eAED_0.12 QI_44|0.58|0.46|1|0.58|0.53|13|0|813 and augustus_masked_Scaffold_151-abinit-gene-0.1-mRNA-1 protein AED_0.17 eAED_0.17 QI_0|0.62|0.55|0.77|1|1|9|0|400 | -
H2OH2O+EpimelibioseC12H22O11=>D-Mannose+D-Galactose | H2O H2O_H2O + Epimelibiose C12H22O11_null → D-Mannose_C6H12O6 + D-Galactose_C6H12O6 | 9 | 3.2.1.22 | maker_Scaffold_78-snap-gene-0.313-mRNA-1 protein AED_0.11 eAED_0.12 QI_44|0.58|0.46|1|0.58|0.53|13|0|813 and augustus_masked_Scaffold_151-abinit-gene-0.1-mRNA-1 protein AED_0.17 eAED_0.17 QI_0|0.62|0.55|0.77|1|1|9|0|400 | -
H2OH2O+MelibiitolC12H24O11=>D-Sorbitol+D-Galactose | H2O H2O_H2O + Melibiitol C12H24O11_null → D-Sorbitol_null + D-Galactose_C6H12O6 | 9 | 3.2.1.22 | maker_Scaffold_78-snap-gene-0.313-mRNA-1 protein AED_0.11 eAED_0.12 QI_44|0.58|0.46|1|0.58|0.53|13|0|813 and augustus_masked_Scaffold_151-abinit-gene-0.1-mRNA-1 protein AED_0.17 eAED_0.17 QI_0|0.62|0.55|0.77|1|1|9|0|400 | -
H2OH2O+GalactosylglycerolC9H18O8=>Glycerol+D-Galactose | H2O H2O_H2O + Galactosylglycerol C9H18O8_null → Glycerol_C3H8O3 + D-Galactose_C6H12O6 | 9 | 3.2.1.22 | maker_Scaffold_78-snap-gene-0.313-mRNA-1 protein AED_0.11 eAED_0.12 QI_44|0.58|0.46|1|0.58|0.53|13|0|813 and augustus_masked_Scaffold_151-abinit-gene-0.1-mRNA-1 protein AED_0.17 eAED_0.17 QI_0|0.62|0.55|0.77|1|1|9|0|400 | -
Myo-Inositol+UDPgalactose=>H++1alphaDGalactosylmyoinositolC12H22O11+UDPC9H11N2O12P2 | Myo-Inositol_C6H12O6 + UDPgalactose_C15H22N2O17P2 → H+_H + 1 alpha D Galactosyl myo inositol C12H22O11_C12H22O11 + UDP C9H11N2O12P2_C9H11N2O12P2 | 3 | 2.4.1.123 | maker_Scaffold_332-augustus-gene-0.46-mRNA-1 protein AED_0.62 eAED_0.62 QI_0|0|0|0.5|1|1|2|0|101 | -
O2O2+D-Galactose+H2OH2O=>Hydrogenperoxide+D-Galactonate+H+ | O2 O2_O2 + D-Galactose_C6H12O6 + H2O H2O_H2O → Hydrogen peroxide_H2O2 + D-Galactonate_null + H+_H | 12 | 1.1.3.9 | maker_Scaffold_76-augustus-gene-0.239-mRNA-1 protein AED_0.16 eAED_0.16 QI_0|0.75|0.53|0.76|0.83|0.84|13|0|619 | -
H2OH2O+1alphaDGalactosylmyoinositolC12H22O11=>Myo-Inositol+D-Galactose | H2O H2O_H2O + 1 alpha D Galactosyl myo inositol C12H22O11_C12H22O11 → Myo-Inositol_C6H12O6 + D-Galactose_C6H12O6 | 9 | 3.2.1.22 | maker_Scaffold_78-snap-gene-0.313-mRNA-1 protein AED_0.11 eAED_0.12 QI_44|0.58|0.46|1|0.58|0.53|13|0|813 and augustus_masked_Scaffold_151-abinit-gene-0.1-mRNA-1 protein AED_0.17 eAED_0.17 QI_0|0.62|0.55|0.77|1|1|9|0|400 | -
H2OH2O+RaffinoseC18H32O16=>SucroseC12H22O11+D-Galactose | H2O H2O_H2O + Raffinose C18H32O16_C18H32O16 → Sucrose C12H22O11_C12H22O11 + D-Galactose_C6H12O6 | 9 | 3.2.1.22 | maker_Scaffold_78-snap-gene-0.313-mRNA-1 protein AED_0.11 eAED_0.12 QI_44|0.58|0.46|1|0.58|0.53|13|0|813 and augustus_masked_Scaffold_151-abinit-gene-0.1-mRNA-1 protein AED_0.17 eAED_0.17 QI_0|0.62|0.55|0.77|1|1|9|0|400 | -
H2OH2O+Stachyose=>RaffinoseC18H32O16+D-Galactose | H2O H2O_H2O + Stachyose_null → Raffinose C18H32O16_C18H32O16 + D-Galactose_C6H12O6 | 9 | 3.2.1.26, 3.2.1.22 | maker_Scaffold_78-snap-gene-0.313-mRNA-1 protein AED_0.11 eAED_0.12 QI_44|0.58|0.46|1|0.58|0.53|13|0|813 and augustus_masked_Scaffold_151-abinit-gene-0.1-mRNA-1 protein AED_0.17 eAED_0.17 QI_0|0.62|0.55|0.77|1|1|9|0|400 | -
RaffinoseC18H32O16+1alphaDGalactosylmyoinositolC12H22O11=>Stachyose+Myo-Inositol | Raffinose C18H32O16_C18H32O16 + 1 alpha D Galactosyl myo inositol C12H22O11_C12H22O11 → Stachyose_null + Myo-Inositol_C6H12O6 | 9 | 2.4.1.67 | maker_Scaffold_875-snap-gene-0.238-mRNA-1 protein AED_0.14 eAED_0.18 QI_0|0.58|0.46|1|0.66|0.76|13|0|871 | -